output (mishakula-group/BioEMMA_article): 6-hydroxymethyl-dihydropterin diphosphate biosynthesis III (Chlamydia)
Organism: an organism or community that the file does not name
5 reactions and 3 genes.

- 3 H2O + GTP -> PPi + 3 H+ + Formate + 2,5-Diamino-6-(5'-phosphoribosylamino)-4-pyrimidineone in the cytosol. GTP 7,8-8,9-dihydrolase (diphosphate-forming) (EC 3.5.4.25), encoded by BJKHBEAE_02923.
- Dihydroneopterin -> Glycolaldehyde + 6-hydroxymethyl dihydropterin in the cytosol. 2-amino-4-hydroxy-6-(D-erythro-1,2,3-trihydroxypropyl)-7,8-dihydropteridine glycolaldehyde-lyase (EC 4.1.2.25), encoded by BJKHBEAE_01866.
- ATP + 6-hydroxymethyl dihydropterin -> H+ + AMP + 2-Amino-4-hydroxy-6-hydroxymethyl-7-8-dihydropteridinediphosphate in the cytosol. ATP:2-amino-4-hydroxy-6-hydroxymethyl-7,8-dihydropteridine 6'-pyrophosphotransferase (EC 2.7.6.3), encoded by BJKHBEAE_01633.
- Phosphate + Dihydroneopterin <-> H2O + Dihydroneopterin phosphate in the cytosol. Dihydroneopterin monophosphate dephosphorylase (EC 3.6.1.-), no gene assigned.
- ATP + 2-amino-6-[1-hydroxyethyl]-7-methyl-7,8-dihydropterin -> 2 H+ + AMP + [1-(2-amino-7-methyl-4-oxo-7,8-dihydro-3H-pteridin-6-yl)]ethyl diphosphate in the cytosol. 2-amino-4-hydroxy-6-hydroxymethyldihydropteridine diphosphokinase (EC 2.7.6.3), encoded by BJKHBEAE_01633.

Genes: BJKHBEAE_02923, BJKHBEAE_01633, BJKHBEAE_01866